One subsystem of bin_134 (David-Lee86/min-com-choc), a genome-scale metabolic model of an organism or community that the file does not name: 5 reactions and 7 genes.

1. UDPglucose 4-epimerase
   UDP-α-D-glucose <-> UDP-α-D-galactose  (cytosol)
   Genes: bin_134_contig224_7445_8422_-

2. D-galactose 1-epimerase
   β-D-galactopyranose -> α-D-galactopyranose  (cytosol)
   Genes: bin_134_contig224_7445_8422_-

3. ATP:D-galactose 1-phosphotransferase
   α-D-galactopyranose + ATP -> H+ + α-D-galactose 1-phosphate + ADP  (cytosol)

4. UDPglucose:alpha-D-galactose-1-phosphate uridylyltransferase
   UDP-α-D-glucose + α-D-galactose 1-phosphate -> UDP-α-D-galactose + α-D-glucopyranose 1-phosphate  (cytosol)

5. alpha-D-Glucose 1-phosphate 1,6-phosphomutase
   α-D-glucopyranose 1-phosphate <-> D-glucopyranose 6-phosphate  (cytosol)
   Genes: (bin_134_contig372_8346_8552_+) or (bin_134_contig372_8844_9059_+) or (bin_134_contig372_7648_8226_+) or (bin_134_contig372_10174_10308_+) or (bin_134_contig100_1910_3685_+) or (bin_134_contig372_9770_10075_+)

Genes: bin_134_contig372_8346_8552_+, bin_134_contig372_8844_9059_+, bin_134_contig372_7648_8226_+, bin_134_contig372_10174_10308_+, bin_134_contig100_1910_3685_+, bin_134_contig372_9770_10075_+, bin_134_contig224_7445_8422_-

Subsystem: D-galactose degradation I (Leloir pathway)